iBsu1147 (felipeg210303/GEMcompare): Transport (part 1 of 2)
Organism: Bacillus subtilis subsp. subtilis str. 168
208 reactions and 186 genes.
The model file names no subsystems; reactions are grouped by the subsystem or pathway that their identifiers have in BiGG, VMH, KEGG or MetaCyc, so a group may be only a fragment of its pathway.

- ATP [cytosol] + D-Glucose, extracellular [extracellular space] + H2O [cytosol] → ADP [cytosol] + D-Glucose [cytosol] + H+ [cytosol] + Orthophosphate [cytosol]. Unspecified monosaccharide ABC transport system, ATP-binding protein;Multiple sugar ABC transporter, ATP-binding protein(BSU32550);Multiple sugar ABC transporter, substrate-binding protein(BSU30270);Multiple sugar ABC transporter, membrane-spanning permease protein MsmF(BSU30280);Multiple sugar ABC transporter, membrane-spanning permease protein MsmG(BSU30290);Unspecified monosaccharide ABC transport system, substrate-binding component(BSU31540);Unspecified monosaccharide ABC transport system, permease component Ia (FIG025991)|Unspecified monosaccharide ABC transport system, permease component Ib (FIG143636)(BSU31560);Unspecified monosaccharide ABC transport system, permease component 2(BSU31570);Multiple sugar ABC transporter, membrane-spanning permease protein MsmG(BSU32580);Multiple sugar ABC transporter, membrane-spanning permease protein MsmF(BSU32590);Multiple sugar ABC transporter, substrate-binding protein(BSU32600) (EC 3.6.3.17), encoded by (nupN and nupO and nupP and nupQ) or (msmE and msmF and msmG) or (frlP and frlM and frlN and frlO).
- ATP [cytosol] + H2O [cytosol] + Heme, extracellular [extracellular space] → ADP [cytosol] + H+ [cytosol] + Heme [cytosol] + Orthophosphate [cytosol]. Ferrichrome transport ATP-binding protein FhuC (TC 3.A.1.14.3);Heme ABC type transporter HtsABC, permease protein HtsC(BSU07500);Heme ABC type transporter HtsABC, permease protein HtsB(BSU07510);Heme ABC type transporter HtsABC, heme-binding protein(BSU07520) (EC 3.6.3.41), encoded by fecF and fecE and fecD and fecC.
- ATP [cytosol] + H2O [cytosol] + Manganese, extracellular [extracellular space] → ADP [cytosol] + H+ [cytosol] + Manganese [cytosol] + Orthophosphate [cytosol]. Manganese ABC transporter, inner membrane permease protein SitD;Manganese ABC transporter, inner membrane permease protein SitC(BSU30750);Manganese ABC transporter, ATP-binding protein SitB(BSU30760);Manganese ABC transporter, periplasmic-binding protein SitA(BSU30770) (EC 3.6.3.35), encoded by mntD and mntC and mntB and mntA.
- ATP [cytosol] + H2O [cytosol] + Zinc, extracellular [extracellular space] → ADP [cytosol] + H+ [cytosol] + Orthophosphate [cytosol] + Zinc [cytosol]. Copper-translocating P-type ATPase (EC 3.6.3.4)|Lead, cadmium, zinc and mercury transporting ATPase (EC 3.6.3.3) (EC 3.6.3.5);Zinc ABC transporter, ATP-binding protein ZnuC(BSU02860);Zinc ABC transporter, periplasmic-binding protein ZnuA(BSU02850);Zinc ABC transporter, inner membrane permease protein ZnuB(BSU02870), encoded by (znuA and znuC and znuB) or cadA or pfeT.
- ATP [cytosol] + L-Glutamine, extracellular [extracellular space] + H2O [cytosol] → ADP [cytosol] + L-Glutamine [cytosol] + H+ [cytosol] + Orthophosphate [cytosol]. Glutamine transport ATP-binding protein glnQ (TC 3.A.1.3.2);Glutamine ABC transporter, periplasmic glutamine-binding protein (TC 3.A.1.3.2)(BSU27440);Glutamine transport system permease protein glnP (TC 3.A.1.3.2)(BSU27450);Glutamine transport system permease protein glnP (TC 3.A.1.3.2)(BSU27460) (EC 3.6.3.21), encoded by glnQ and glnH and glnM and glnP.
- ATP [cytosol] + Choline, extracellular [extracellular space] + H2O [cytosol] → ADP [cytosol] + Choline [cytosol] + H+ [cytosol] + Orthophosphate [cytosol]. Choline ABC transport system, permease protein OpuBD;Choline ABC transport system, choline-binding protein OpuBC(BSU33710);Choline ABC transport system, permease protein OpuBB(BSU33720);Choline ABC transport system, ATP-binding protein OpuBA(BSU33730);Osmotically activated L-carnitine/choline ABC transporter, permease protein OpuCD(BSU33800);Osmotically activated L-carnitine/choline ABC transporter, substrate-binding protein OpuCC(BSU33810);Osmotically activated L-carnitine/choline ABC transporter, permease protein OpuCB(BSU33820);Osmotically activated L-carnitine/choline ABC transporter, ATP-binding protein OpuCA(BSU33830), encoded by (opuBD and opuBC and opuBB and opuBA) or (opuCD and opuCC and opuCB and opuCA).
- ATP [cytosol] + D-Galactose, extracellular [extracellular space] + H2O [cytosol] → ADP [cytosol] + D-Galactose [cytosol] + H+ [cytosol] + Orthophosphate [cytosol]. Unspecified monosaccharide ABC transport system, ATP-binding protein;Multiple sugar ABC transporter, ATP-binding protein(BSU32550);Multiple sugar ABC transporter, substrate-binding protein(BSU30270);Multiple sugar ABC transporter, membrane-spanning permease protein MsmF(BSU30280);Multiple sugar ABC transporter, membrane-spanning permease protein MsmG(BSU30290);Unspecified monosaccharide ABC transport system, substrate-binding component(BSU31540);Unspecified monosaccharide ABC transport system, permease component Ia (FIG025991)|Unspecified monosaccharide ABC transport system, permease component Ib (FIG143636)(BSU31560);Unspecified monosaccharide ABC transport system, permease component 2(BSU31570);Multiple sugar ABC transporter, membrane-spanning permease protein MsmG(BSU32580);Multiple sugar ABC transporter, membrane-spanning permease protein MsmF(BSU32590);Multiple sugar ABC transporter, substrate-binding protein(BSU32600) (EC 3.6.3.17), encoded by (nupN and nupO and nupP and nupQ) or (msmE and msmF and msmG) or (frlP and frlM and frlN and frlO).
- D-Galactose, extracellular [extracellular space] + H+, extracellular [extracellular space] ⇌ D-Galactose [cytosol] + H+ [cytosol]. Arabinose-proton symporter, encoded by araE.
- ATP [cytosol] + H2O [cytosol] + L-Histidine, extracellular [extracellular space] → ADP [cytosol] + H+ [cytosol] + L-Histidine [cytosol] + Orthophosphate [cytosol]. Histidine ABC transporter, ATP-binding protein HisP (TC 3.A.1.3.1);Probable amino-acid ABC transporter permease protein ytmM(BSU29350);Probable amino-acid ABC transporter permease protein ytmM(BSU29360);putative periplasmic binding transport protein(BSU29380) (EC 3.6.3.21), encoded by tcyN and tcyM and tcyL and tcyJ.
- H+, extracellular [extracellular space] + L-Histidine, extracellular [extracellular space] ⇌ H+ [cytosol] + L-Histidine [cytosol]. Histidine transport protein (permease), encoded by hutM.
- ATP [cytosol] + H2O [cytosol] + D-Xylose, extracellular [extracellular space] → ADP [cytosol] + H+ [cytosol] + Orthophosphate [cytosol] + D-Xylose [cytosol]. Unspecified monosaccharide ABC transport system, ATP-binding protein;Multiple sugar ABC transporter, ATP-binding protein(BSU32550);Multiple sugar ABC transporter, substrate-binding protein(BSU30270);Multiple sugar ABC transporter, membrane-spanning permease protein MsmF(BSU30280);Multiple sugar ABC transporter, membrane-spanning permease protein MsmG(BSU30290);Unspecified monosaccharide ABC transport system, substrate-binding component(BSU31540);Unspecified monosaccharide ABC transport system, permease component Ia (FIG025991)|Unspecified monosaccharide ABC transport system, permease component Ib (FIG143636)(BSU31560);Unspecified monosaccharide ABC transport system, permease component 2(BSU31570);Multiple sugar ABC transporter, membrane-spanning permease protein MsmG(BSU32580);Multiple sugar ABC transporter, membrane-spanning permease protein MsmF(BSU32590);Multiple sugar ABC transporter, substrate-binding protein(BSU32600), encoded by (nupN and nupO and nupP and nupQ) or (msmE and msmF and msmG) or (frlP and frlM and frlN and frlO).
- H+, extracellular [extracellular space] + D-Xylose, extracellular [extracellular space] ⇌ H+ [cytosol] + D-Xylose [cytosol]. Xyloside transporter XynT;Arabinose-proton symporter(BSU33960), encoded by xynP.
- ATP [cytosol] + H2O [cytosol] + Maltose, extracellular [extracellular space] → ADP [cytosol] + H+ [cytosol] + Maltose [cytosol] + Orthophosphate [cytosol]. Predicted rhamnose oligosaccharide ABC transport system, substrate-binding component;Predicted rhamnose oligosaccharide ABC transport system, permease component 2(BSU06980);Predicted rhamnose oligosaccharide ABC transport system, permease component(BSU06990);ABC-type polysaccharide transport system, permease component(BSU07110) (EC 3.6.3.19), encoded by (yesO and rhgP and rhgQ) or lplB.
- ATP [cytosol] + H2O [cytosol] + Taurine, extracellular [extracellular space] → ADP [cytosol] + H+ [cytosol] + Orthophosphate [cytosol] + Taurine [cytosol]. Alkanesulfonates ABC transporter ATP-binding protein;Alkanesulfonates-binding protein(BSU08840);Alkanesulfonates transport system permease protein(BSU08850) (EC 3.6.3.36), encoded by ssuB and ssuA and ssuC.
- L-Arabinose, extracellular [extracellular space] + ATP [cytosol] + H2O [cytosol] → ADP [cytosol] + L-Arabinose [cytosol] + H+ [cytosol] + Orthophosphate [cytosol]. Unspecified monosaccharide ABC transport system, ATP-binding protein;Multiple sugar ABC transporter, ATP-binding protein(BSU32550);alpha-arabinosides ABC transport system, permease protein araQ(BSU28730);alpha-arabinosides ABC transport system, permease protein araP(BSU28740);alpha-arabinosides ABC transport system, substrate-binding protein araN(BSU28750);Multiple sugar ABC transporter, substrate-binding protein(BSU30270);Multiple sugar ABC transporter, membrane-spanning permease protein MsmF(BSU30280);Multiple sugar ABC transporter, membrane-spanning permease protein MsmG(BSU30290);Unspecified monosaccharide ABC transport system, substrate-binding component(BSU31540);Unspecified monosaccharide ABC transport system, permease component Ia (FIG025991)|Unspecified monosaccharide ABC transport system, permease component Ib (FIG143636)(BSU31560);Unspecified monosaccharide ABC transport system, permease component 2(BSU31570);Multiple sugar ABC transporter, membrane-spanning permease protein MsmG(BSU32580);Multiple sugar ABC transporter, membrane-spanning permease protein MsmF(BSU32590);Multiple sugar ABC transporter, substrate-binding protein(BSU32600) (EC 3.6.3.17), encoded by (araQ and araP and araN) or (msmE and msmF and msmG) or (nupN and nupO and nupP and nupQ) or (frlP and frlM and frlN and frlO).
- L-Arabinose, extracellular [extracellular space] + H+, extracellular [extracellular space] ⇌ L-Arabinose [cytosol] + H+ [cytosol]. Arabinose-proton symporter, encoded by araE.
- ATP [cytosol] + H2O [cytosol] + Nickel, extracellular [extracellular space] → ADP [cytosol] + H+ [cytosol] + Nickel [cytosol] + Orthophosphate [cytosol]. cation-transporting ATPase, E1-E2 family, encoded by tcaB.
- ATP [cytosol] + H2O [cytosol] + Thiamin, extracellular [extracellular space] → ADP [cytosol] + H+ [cytosol] + Orthophosphate [cytosol] + Thiamin [cytosol]. Duplicated ATPase component YkoD of energizing module of thiamin-regulated ECF transporter for HydroxyMethylPyrimidine;Transmembrane component YkoC of energizing module of thiamin-regulated ECF transporter for HydroxyMethylPyrimidine(BSU13210);Substrate-specific component YkoE of thiamin-regulated ECF transporter for HydroxyMethylPyrimidine(BSU13230);Additional substrate-binding component of thiamin-regulated ECF transporter for HydroxyMethylPyrimidine(BSU13240), encoded by thiX and thiW and thiV and thiU.
- ATP [cytosol] + L-Carnitine, extracellular [extracellular space] + H2O [cytosol] → ADP [cytosol] + L-Carnitine [cytosol] + H+ [cytosol] + Orthophosphate [cytosol]. Osmotically activated L-carnitine/choline ABC transporter, permease protein OpuCD;Osmotically activated L-carnitine/choline ABC transporter, substrate-binding protein OpuCC(BSU33810);Osmotically activated L-carnitine/choline ABC transporter, permease protein OpuCB(BSU33820);Osmotically activated L-carnitine/choline ABC transporter, ATP-binding protein OpuCA(BSU33830), encoded by opuCD and opuCC and opuCB and opuCA.
- ATP [cytosol] + Betaine, extracellular [extracellular space] + H2O [cytosol] → ADP [cytosol] + Betaine [cytosol] + H+ [cytosol] + Orthophosphate [cytosol]. Glycine betaine ABC transport system, ATP-binding protein OpuAA (EC 3.6.3.32);Glycine betaine ABC transport system, permease protein OpuAB(BSU02990);Glycine betaine ABC transport system, glycine betaine-binding protein OpuAC(BSU03000), encoded by opuAA and opuAB and opuAC.
- Betaine, extracellular [extracellular space] + H+, extracellular [extracellular space] ⇌ Betaine [cytosol] + H+ [cytosol]. Glycine betaine transporter OpuD, encoded by opuD.
- ATP [cytosol] + H2O [cytosol] + D-Methionine, extracellular [extracellular space] → ADP [cytosol] + H+ [cytosol] + D-Methionine [cytosol] + Orthophosphate [cytosol]. Methionine ABC transporter ATP-binding protein;ABC transporter, ATP-binding protein(BSU09070);ABC transporter, ATP-binding protein(BSU09080);Methionine ABC transporter substrate-binding protein(BSU09110);ABC transporter, permease protein(BSU30410);ABC transporter, ATP-binding protein(BSU30450);Methionine ABC transporter substrate-binding protein(BSU32730);Methionine ABC transporter permease protein(BSU32740), encoded by (metQ and metP and metN) or (yhcG and yhcH and yhcJ) or (ytrF and ytrE and ytrB).
- ATP [cytosol] + Vitamin B12, extracellular [extracellular space] + H2O [cytosol] → ADP [cytosol] + Vitamin B12 [cytosol] + H+ [cytosol] + Orthophosphate [cytosol]. Adenosylcobinamide amidohydrolase (EC 3.5.1.90)|Vitamin B12 ABC transporter, ATPase component BtuD;Vitamin B12 ABC transporter, permease component BtuC(BSU33170);Vitamin B12 ABC transporter, B12-binding component BtuF(BSU33180), encoded by yvrA and yvrB and yvrC.
- ATP [cytosol] + Ferrichrome, extracellular [extracellular space] + H2O [cytosol] → ADP [cytosol] + Ferrichrome [cytosol] + H+ [cytosol] + Orthophosphate [cytosol]. Ferrichrome transport ATP-binding protein FhuC (TC 3.A.1.14.3);Ferrichrome transport system permease protein fhuG(BSU33300);Ferrichrome transport system permease protein fhuB (TC 3.A.1.14.3)(BSU33310);Ferrichrome-binding periplasmic protein precursor (TC 3.A.1.14.3)(BSU33320), encoded by fhuC and fhuG and fhuB and fhuD.
- ATP [cytosol] + Butyro-betaine, extracellular [extracellular space] + H2O [cytosol] → ADP [cytosol] + Butyro-betaine [cytosol] + H+ [cytosol] + Orthophosphate [cytosol]. Glycine betaine ABC transport system, ATP-binding protein OpuAA (EC 3.6.3.32);Glycine betaine ABC transport system, permease protein OpuAB(BSU02990);Glycine betaine ABC transport system, glycine betaine-binding protein OpuAC(BSU03000), encoded by opuAA and opuAB and opuAC.
- ATP [cytosol] + 2-(beta-D-Glucosyl)-sn-glycerol, extracellular [extracellular space] + H2O [cytosol] → ADP [cytosol] + 2-(beta-D-Glucosyl)-sn-glycerol [cytosol] + H+ [cytosol] + Orthophosphate [cytosol]. Unspecified monosaccharide ABC transport system, ATP-binding protein;Multiple sugar ABC transporter, ATP-binding protein(BSU32550);Multiple sugar ABC transporter, substrate-binding protein(BSU30270);Multiple sugar ABC transporter, membrane-spanning permease protein MsmF(BSU30280);Multiple sugar ABC transporter, membrane-spanning permease protein MsmG(BSU30290);Unspecified monosaccharide ABC transport system, substrate-binding component(BSU31540);Unspecified monosaccharide ABC transport system, permease component Ia (FIG025991)|Unspecified monosaccharide ABC transport system, permease component Ib (FIG143636)(BSU31560);Unspecified monosaccharide ABC transport system, permease component 2(BSU31570);Multiple sugar ABC transporter, membrane-spanning permease protein MsmG(BSU32580);Multiple sugar ABC transporter, membrane-spanning permease protein MsmF(BSU32590);Multiple sugar ABC transporter, substrate-binding protein(BSU32600), encoded by (nupN and nupO and nupP and nupQ) or (msmE and msmF and msmG) or (frlP and frlM and frlN and frlO).
- ATP [cytosol] + Fe3+, extracellular [extracellular space] + H2O [cytosol] → ADP [cytosol] + Fe3+ [cytosol] + H+ [cytosol] + Orthophosphate [cytosol]. Iron compound ABC uptake transporter ATP-binding protein;component of iron-uptake system(BSU01610);component of iron-uptake system(BSU01620);component of iron-uptake system(BSU01630);Iron compound ABC uptake transporter permease protein(BSU03800);Iron compound ABC uptake transporter permease protein(BSU03810);Iron compound ABC uptake transporter substrate-binding protein(BSU03830) (EC 3.6.3.30), encoded by (pbtN and pbtO and pbtP and pbtQ) or (feuC and feuB and feuA).
- (S)-Malate [cytosol] + Sodium [cytosol] → (S)-Malate, extracellular [extracellular space] + Sodium, extracellular [extracellular space]. Malate Na(+) symporter, encoded by maeN or mleN.
- 3 Sodium, extracellular [extracellular space] + Orthophosphate, extracellular [extracellular space] ⇌ 3 Sodium [cytosol] + Orthophosphate [cytosol]. Sodium-dependent phosphate transporter, encoded by yqeW.
- ATP [cytosol] + H2O [cytosol] + L-Methionine, extracellular [extracellular space] → ADP [cytosol] + H+ [cytosol] + L-Methionine [cytosol] + Orthophosphate [cytosol]. Methionine ABC transporter ATP-binding protein;ABC transporter, ATP-binding protein(BSU09070);ABC transporter, ATP-binding protein(BSU09080);Methionine ABC transporter substrate-binding protein(BSU09110);ABC transporter, permease protein(BSU30410);ABC transporter, ATP-binding protein(BSU30450);Methionine ABC transporter substrate-binding protein(BSU32730);Methionine ABC transporter permease protein(BSU32740), encoded by (metQ and metP and metN) or (yhcG and yhcH and yhcJ) or (ytrF and ytrE and ytrB).
- ATP [cytosol] + Biotin, extracellular [extracellular space] + H2O [cytosol] → ADP [cytosol] + Biotin [cytosol] + H+ [cytosol] + Orthophosphate [cytosol]. Substrate-specific component BioY of biotin ECF transporter, encoded by bioY or bioYB.
- ATP [cytosol] + L-Cysteine, extracellular [extracellular space] + H2O [cytosol] → ADP [cytosol] + L-Cysteine [cytosol] + H+ [cytosol] + Orthophosphate [cytosol]. amino acid ABC transporter, ATP-binding protein;amino acid ABC transporter, permease protein(BSU39490);Cysteine ABC transporter, substrate-binding protein(BSU39500) (EC 3.6.3.21), encoded by yxeO and yxeN and yxeM.
- L-Glutamate [cytosol] + H+ [cytosol] → L-Glutamate, extracellular [extracellular space] + H+, extracellular [extracellular space]. Proton/aspartate symport protein|Proton/glutamate symport protein;Proton/glutamate symport protein|Sodium/glutamate symport protein(BSU10220), encoded by gltT or gltP.
- H+, extracellular [extracellular space] + Uracil, extracellular [extracellular space] ⇌ H+ [cytosol] + Uracil [cytosol]. Xanthine/uracil/thiamine/ascorbate permease family protein;Uracil permease(BSU15480);Cytosine/purine/uracil/thiamine/allantoin permease family protein(BSU36470), encoded by pyrP or pucI or pbuG or pbuO.
- Cytidine, extracellular [extracellular space] + H+, extracellular [extracellular space] ⇌ Cytidine [cytosol] + H+ [cytosol]. Nucleoside permease NupC;Nucleoside permease nupC(BSU39020), encoded by yutK or nupG or nupC.
- H+, extracellular [extracellular space] + Thymidine, extracellular [extracellular space] ⇌ H+ [cytosol] + Thymidine [cytosol]. Nucleoside permease NupC;Nucleoside permease nupC(BSU39020), encoded by yutK or nupG or nupC.
- H+, extracellular [extracellular space] + Xanthine, extracellular [extracellular space] ⇌ H+ [cytosol] + Xanthine [cytosol]. Xanthine/uracil/thiamine/ascorbate permease family protein;xanthine permease(BSU22060);Xanthine permease(BSU32430);Xanthine permease(BSU32440);Xanthine permease(BSU37940), encoded by pbuX or (pucJ and pucK) or pbuG or pbuO or ywdJ.
- Calcium, extracellular [extracellular space] + Citrate, extracellular [extracellular space] + H+, extracellular [extracellular space] ⇌ Calcium [cytosol] + Citrate [cytosol] + H+ [cytosol]. Ca(2+) Citrate symporter (TC 2.A.11.1.2), encoded by citH.
- Calcium [cytosol] + H+, extracellular [extracellular space] ⇌ Calcium, extracellular [extracellular space] + H+ [cytosol]. calcium/proton exchanger, encoded by chaA.
- Citrate, extracellular [extracellular space] + H+, extracellular [extracellular space] + Magnesium, extracellular [extracellular space] ⇌ Citrate [cytosol] + H+ [cytosol] + Magnesium [cytosol]. Mg(2+) Citrate transporter (TC 2.A.11.1.1), encoded by citM.
- L-Aspartate, extracellular [extracellular space] + H+, extracellular [extracellular space] ⇌ L-Aspartate [cytosol] + H+ [cytosol]. Proton/aspartate symport protein|Proton/glutamate symport protein, encoded by gltP.
- H+, extracellular [extracellular space] + L-Leucine, extracellular [extracellular space] ⇌ H+ [cytosol] + L-Leucine [cytosol]. Branched-chain amino acid transport system carrier protein;branched-chain amino acid transport(BSU26700);branched-chain amino acid transport(BSU26710), encoded by (brnQ and azlD and azlC) or braB.
- H+, extracellular [extracellular space] + L-Isoleucine, extracellular [extracellular space] ⇌ H+ [cytosol] + L-Isoleucine [cytosol]. Branched-chain amino acid transport system carrier protein;branched-chain amino acid transport(BSU26700);branched-chain amino acid transport(BSU26710), encoded by (brnQ and azlD and azlC) or braB.
- Folate, extracellular [extracellular space] + H+, extracellular [extracellular space] ⇌ Folate [cytosol] + H+ [cytosol]. Folate transport via proton simport, no gene assigned.
- H+, extracellular [extracellular space] + L-Threonine, extracellular [extracellular space] ⇌ H+ [cytosol] + L-Threonine [cytosol]. L threonine reversible transport via proton symport, no gene assigned.
- H+, extracellular [extracellular space] + L-Tyrosine, extracellular [extracellular space] ⇌ H+ [cytosol] + L-Tyrosine [cytosol]. L tyrosine reversible transport via proton symport, no gene assigned.
- H+, extracellular [extracellular space] + L-Lysine [cytosol] ⇌ H+ [cytosol] + L-Lysine, extracellular [extracellular space]. Transporter, LysE family, encoded by yisU.
- H+, extracellular [extracellular space] + L-Serine, extracellular [extracellular space] ⇌ H+ [cytosol] + L-Serine [cytosol]. L serine reversible transport via proton symport, no gene assigned.
- H+, extracellular [extracellular space] + Inosine, extracellular [extracellular space] ⇌ H+ [cytosol] + Inosine [cytosol]. Cytosine/purine/uracil/thiamine/allantoin permease family protein;Purine-cytosine permease(BSU38710), encoded by yxlA or pucI.
- Adenosine, extracellular [extracellular space] + H+, extracellular [extracellular space] ⇌ Adenosine [cytosol] + H+ [cytosol]. Cytosine/purine/uracil/thiamine/allantoin permease family protein;Purine-cytosine permease(BSU38710), encoded by yxlA or pucI.
- GMP, extracellular [extracellular space] + H+, extracellular [extracellular space] ⇌ GMP [cytosol] + H+ [cytosol]. GMP transport inout via proton symport, no gene assigned.
- Salicyl alcohol, extracellular [extracellular space] + H+, extracellular [extracellular space] ⇌ Salicyl alcohol [cytosol] + H+ [cytosol]. 2  hydroxymethyl phenol transport inout via proton symport, no gene assigned.
- 2-Phosphoglycolate, extracellular [extracellular space] + H+, extracellular [extracellular space] ⇌ 2-Phosphoglycolate [cytosol] + H+ [cytosol]. 2 Phosphoglycolate transport inout via proton symport, no gene assigned.
- 3-aminobutanoic acid, extracellular [extracellular space] + H+, extracellular [extracellular space] ⇌ 3-aminobutanoic acid [cytosol] + H+ [cytosol]. gamma-aminobutyrate (GABA) permease, encoded by gabP.
- 3'-AMP, extracellular [extracellular space] + H+, extracellular [extracellular space] ⇌ 3'-AMP [cytosol] + H+ [cytosol]. 3  AMP transport inout via proton symport, no gene assigned.
- 3'-CMP, extracellular [extracellular space] + H+, extracellular [extracellular space] ⇌ 3'-CMP [cytosol] + H+ [cytosol]. 3  CMP transport in via proton symport, no gene assigned.
- Guanosine 3'-phosphate, extracellular [extracellular space] + H+, extracellular [extracellular space] ⇌ Guanosine 3'-phosphate [cytosol] + H+ [cytosol]. Guanosine 3  phsophate transport inout via proton symport, no gene assigned.
- 3'-UMP, extracellular [extracellular space] + H+, extracellular [extracellular space] ⇌ 3'-UMP [cytosol] + H+ [cytosol]. 3  UMP transport in via proton symport, no gene assigned.
- 6-Phospho-D-gluconate, extracellular [extracellular space] + H+, extracellular [extracellular space] ⇌ 6-Phospho-D-gluconate [cytosol] + H+ [cytosol]. 6 Phospho D gluconate transport inout via proton symport, no gene assigned.
- N-Acetyl-D-mannosamine, extracellular [extracellular space] + H+, extracellular [extracellular space] ⇌ N-Acetyl-D-mannosamine [cytosol] + H+ [cytosol]. N acetyl D mannosamine proton symport, no gene assigned.
- D-Alanine, extracellular [extracellular space] + H+, extracellular [extracellular space] ⇌ D-Alanine [cytosol] + H+ [cytosol]. D-serine/D-alanine/glycine transporter;Na(+)-linked D-alanine glycine permease(BSU07750), encoded by ydgF or yflA or aapA.
- beta-Alanine, extracellular [extracellular space] + H+, extracellular [extracellular space] ⇌ beta-Alanine [cytosol] + H+ [cytosol]. D-serine/D-alanine/glycine transporter, encoded by ydgF.
- AMP, extracellular [extracellular space] + H+, extracellular [extracellular space] ⇌ AMP [cytosol] + H+ [cytosol]. AMP transport inout via proton symport, no gene assigned.
- L-Arginine phosphate, extracellular [extracellular space] + H+, extracellular [extracellular space] ⇌ L-Arginine phosphate [cytosol] + H+ [cytosol]. L arginine phosphate transport inout via proton symport, no gene assigned.
- ARSENOBETAINE, extracellular [extracellular space] + H+, extracellular [extracellular space] ⇌ ARSENOBETAINE [cytosol] + H+ [cytosol]. Glycine betaine transporter OpuD, encoded by opuD.
- L-Asparagine, extracellular [extracellular space] + H+, extracellular [extracellular space] ⇌ L-Asparagine [cytosol] + H+ [cytosol]. L asparagine reversible transport via proton symport, no gene assigned.
- (R,R)-Butane-2,3-diol, extracellular [extracellular space] + H+, extracellular [extracellular space] ⇌ (R,R)-Butane-2,3-diol [cytosol] + H+ [cytosol]. BTDt6-RR, no gene assigned.
- CMP, extracellular [extracellular space] + H+, extracellular [extracellular space] ⇌ CMP [cytosol] + H+ [cytosol]. CMP transport inout via proton symport, no gene assigned.
- Cytosine, extracellular [extracellular space] + H+, extracellular [extracellular space] ⇌ Cytosine [cytosol] + H+ [cytosol]. Cytosine/purine/uracil/thiamine/allantoin permease family protein;Purine-cytosine permease(BSU38710), encoded by yxlA or pucI.
- Cys-Gly, extracellular [extracellular space] + H+, extracellular [extracellular space] ⇌ Cys-Gly [cytosol] + H+ [cytosol]. Cys Gly transport in via symport, no gene assigned.
- Dextrin, extracellular [extracellular space] + H+, extracellular [extracellular space] ⇌ Dextrin [cytosol] + H+ [cytosol]. Dextrin transport in via proton symport, no gene assigned.
- Ethanolamine, extracellular [extracellular space] + H+, extracellular [extracellular space] → Ethanolamine [cytosol] + H+ [cytosol]. Ethanolamine permease, encoded by yxeR.
- Ethanol [cytosol] + H+, extracellular [extracellular space] ⇌ Ethanol, extracellular [extracellular space] + H+ [cytosol]. Ethanol transport out via proton antiport, no gene assigned.
- Formate, extracellular [extracellular space] + H+, extracellular [extracellular space] ⇌ Formate [cytosol] + H+ [cytosol]. Formate efflux transporter (TC 2.A.44 family);Formate/nitrite family of transporters(BSU38060), encoded by yrhG or nirC.
- Fumarate, extracellular [extracellular space] + H+, extracellular [extracellular space] ⇌ Fumarate [cytosol] + H+ [cytosol]. TRAP-type C4-dicarboxylate transport system, periplasmic component;C4-dicarboxylate transport protein(BSU04470), encoded by dctB and dctP.
- D-Gluconic acid, extracellular [extracellular space] + H+, extracellular [extracellular space] ⇌ D-Gluconic acid [cytosol] + H+ [cytosol]. Gluconate permease, Bsu4004 homolog, encoded by yojA or gntP.
- D-Glucuronate, extracellular [extracellular space] + H+, extracellular [extracellular space] ⇌ D-Glucuronate [cytosol] + H+ [cytosol]. Hexuronate transporter, encoded by exuT.
- Glyoxylate, extracellular [extracellular space] + H+, extracellular [extracellular space] ⇌ Glyoxylate [cytosol] + H+ [cytosol]. Glyoxylate transport in via proton symport, no gene assigned.
- sn-Glycerol 3-phosphate, extracellular [extracellular space] + H+, extracellular [extracellular space] ⇌ sn-Glycerol 3-phosphate [cytosol] + H+ [cytosol]. Glycerol-3-phosphate transporter, encoded by glpT.
- H+, extracellular [extracellular space] + myo-Inositol, extracellular [extracellular space] ⇌ H+ [cytosol] + myo-Inositol [cytosol]. Major myo-inositol transporter IolT;Minor myo-inositol transporter IolF(BSU39710);Minor myo-inositol transporter IolF(BSU39810), encoded by iolF or iolT or csbC.
- H+, extracellular [extracellular space] + (R)-Malate, extracellular [extracellular space] ⇌ H+ [cytosol] + (R)-Malate [cytosol]. TRAP-type C4-dicarboxylate transport system, periplasmic component;C4-dicarboxylate transport protein(BSU04470);2-oxoglutarate/malate translocator(BSU07570);Malate permease(BSU37040), encoded by maeS or ywkB or (dctB and dctP).
- H+, extracellular [extracellular space] + D-Mannose 1-phosphate, extracellular [extracellular space] ⇌ H+ [cytosol] + D-Mannose 1-phosphate [cytosol]. MAN1P transport inout via proton symport, no gene assigned.
- H+, extracellular [extracellular space] + Manganese, extracellular [extracellular space] → H+ [cytosol] + Manganese [cytosol]. Manganese transport protein MntH, encoded by mntH.
- L-Glutamate [cytosol] + Sodium [cytosol] → L-Glutamate, extracellular [extracellular space] + Sodium, extracellular [extracellular space]. Proton/sodium-glutamate symport protein;Proton/glutamate symport protein|Sodium/glutamate symport protein(BSU10220), encoded by tcyP or gltT.
- ATP [cytosol] + L-Cystine, extracellular [extracellular space] + H2O [cytosol] → ADP [cytosol] + L-Cystine [cytosol] + H+ [cytosol] + Orthophosphate [cytosol]. amino acid ABC transporter, ATP-binding protein;amino acid ABC transporter, permease protein(BSU39490);Cysteine ABC transporter, substrate-binding protein(BSU39500), encoded by yxeO and yxeN and yxeM.
- Antimonite [cytosol] ⇌ Antimonite, extracellular [extracellular space]. Antimonite  transporter via uniport, no gene assigned.
- ARSENOBETAINE, extracellular [extracellular space] + ATP [cytosol] + H2O [cytosol] → ADP [cytosol] + ARSENOBETAINE [cytosol] + H+ [cytosol] + Orthophosphate [cytosol]. Glycine betaine ABC transport system, ATP-binding protein OpuAA (EC 3.6.3.32);Glycine betaine ABC transport system, permease protein OpuAB(BSU02990);Glycine betaine ABC transport system, glycine betaine-binding protein OpuAC(BSU03000), encoded by opuAA and opuAB and opuAC.
- Arsenic acid [cytosol] → Arsenic acid, extracellular [extracellular space]. Arsenic efflux pump protein;Arsenical-resistance protein ACR3(BSU25790);Arsenical pump membrane protein(BSU36030), encoded by arsB or ywrK or arsF.
- ATP [cytosol] + butanesulfonate, extracellular [extracellular space] + H2O [cytosol] → ADP [cytosol] + butanesulfonate [cytosol] + H+ [cytosol] + Orthophosphate [cytosol]. Alkanesulfonates ABC transporter ATP-binding protein;Alkanesulfonates-binding protein(BSU08840);Alkanesulfonates transport system permease protein(BSU08850), encoded by ssuB and ssuA and ssuC.
- ATP [cytosol] + Cob(II)alamin, extracellular [extracellular space] + H2O [cytosol] → ADP [cytosol] + Cob(II)alamin [cytosol] + H+ [cytosol] + Orthophosphate [cytosol]. Adenosylcobinamide amidohydrolase (EC 3.5.1.90)|Vitamin B12 ABC transporter, ATPase component BtuD;Vitamin B12 ABC transporter, permease component BtuC(BSU33170);Vitamin B12 ABC transporter, B12-binding component BtuF(BSU33180), encoded by yvrA and yvrB and yvrC.
- ATP [cytosol] + Cadmium [cytosol] + H2O [cytosol] → ADP [cytosol] + Cadmium, extracellular [extracellular space] + H+ [cytosol] + Orthophosphate [cytosol]. Copper-translocating P-type ATPase (EC 3.6.3.4)|Lead, cadmium, zinc and mercury transporting ATPase (EC 3.6.3.3) (EC 3.6.3.5), encoded by pfeT or cadA.
- ATP [cytosol] + Copper2 [cytosol] + H2O [cytosol] → ADP [cytosol] + Copper2, extracellular [extracellular space] + H+ [cytosol] + Orthophosphate [cytosol]. Copper-translocating P-type ATPase (EC 3.6.3.4);Copper resistance protein D(BSU03950), encoded by cutJ or copA.
- Glycerone, extracellular [extracellular space] ⇌ Glycerone [cytosol]. Dihydroxyacetone transport via facilitated diffusion, no gene assigned.
- ala-L-asp-L, extracellular [extracellular space] + ATP [cytosol] + H2O [cytosol] → ADP [cytosol] + ala-L-asp-L [cytosol] + H+ [cytosol] + Orthophosphate [cytosol]. Dipeptide transport system permease protein dppB (TC 3.A.1.5.2);Dipeptide transport system permease protein dppC (TC 3.A.1.5.2)(BSU12940);Dipeptide transport ATP-binding protein dppD (TC 3.A.1.5.2)(BSU12950);Dipeptide-binding ABC transporter, periplasmic substrate-binding component (TC 3.A.1.5.2)(BSU12960), encoded by dppB and dppC and dppD and dppE.
- ATP [cytosol] + gly-glu-L, extracellular [extracellular space] + H2O [cytosol] → ADP [cytosol] + gly-glu-L [cytosol] + H+ [cytosol] + Orthophosphate [cytosol]. Dipeptide transport system permease protein dppB (TC 3.A.1.5.2);Dipeptide transport system permease protein dppC (TC 3.A.1.5.2)(BSU12940);Dipeptide transport ATP-binding protein dppD (TC 3.A.1.5.2)(BSU12950);Dipeptide-binding ABC transporter, periplasmic substrate-binding component (TC 3.A.1.5.2)(BSU12960), encoded by dppB and dppC and dppD and dppE.
- ATP [cytosol] + Gly-Met, extracellular [extracellular space] + H2O [cytosol] → ADP [cytosol] + Gly-Met [cytosol] + H+ [cytosol] + Orthophosphate [cytosol]. Dipeptide transport system permease protein dppB (TC 3.A.1.5.2);Dipeptide transport system permease protein dppC (TC 3.A.1.5.2)(BSU12940);Dipeptide transport ATP-binding protein dppD (TC 3.A.1.5.2)(BSU12950);Dipeptide-binding ABC transporter, periplasmic substrate-binding component (TC 3.A.1.5.2)(BSU12960), encoded by dppB and dppC and dppD and dppE.
- ATP [cytosol] + H2O [cytosol] + met-L-ala-L, extracellular [extracellular space] → ADP [cytosol] + H+ [cytosol] + met-L-ala-L [cytosol] + Orthophosphate [cytosol]. Dipeptide transport system permease protein dppB (TC 3.A.1.5.2);Dipeptide transport system permease protein dppC (TC 3.A.1.5.2)(BSU12940);Dipeptide transport ATP-binding protein dppD (TC 3.A.1.5.2)(BSU12950);Dipeptide-binding ABC transporter, periplasmic substrate-binding component (TC 3.A.1.5.2)(BSU12960), encoded by dppB and dppC and dppD and dppE.